A KEGG organism pathway
Organism: Streptomyces cyaneogriseus (Prokaryotes > Bacteria > Actinomycetota > Streptomyces)
The steps and any description are KEGG's general ones. This genome's genes are matched to them by orthology.

## Reaction sequence 1
Step 1: beta-D-Glucose 6-phosphate => D-Glucono-1,5-lactone 6-phosphate. beta-D-Glucose 6-phosphate + NADP+ <=> D-Glucono-1,5-lactone 6-phosphate + NADPH + H+ (R02736, EC 1.1.1.363, 1.1.1.49). Catalysed by glucose-6-phosphate 1-dehydrogenase: TU94_08235, TU94_28590. Alternatively: beta-D-Glucose 6-phosphate + NAD+ <=> D-Glucono-1,5-lactone 6-phosphate + NADH + H+ (R10907, EC 1.1.1.363). Catalysed by glucose-6-phosphate 1-dehydrogenase: TU94_08235, TU94_28590.
Step 2: D-Glucono-1,5-lactone 6-phosphate => 6-Phospho-D-gluconate. D-Glucono-1,5-lactone 6-phosphate + H2O <=> 6-Phospho-D-gluconate (R02035, EC 3.1.1.31). Catalysed by 6-phosphogluconolactonase: TU94_08245.
Step 3: 6-Phospho-D-gluconate => D-Ribulose 5-phosphate. 6-Phospho-D-gluconate + NADP+ <=> D-Ribulose 5-phosphate + CO2 + NADPH + H+ (R01528, EC 1.1.1.44). Catalysed by 6-phosphogluconate dehydrogenase: TU94_16490, TU94_28575. Alternatively: 6-Phospho-D-gluconate + NAD+ <=> D-Ribulose 5-phosphate + CO2 + NADH + H+ (R10221, EC 1.1.1.343). Catalysed by 6-phosphogluconate dehydrogenase: TU94_16490, TU94_28575.
Step 4: D-Ribulose 5-phosphate <=> D-Xylulose 5-phosphate (R01529, EC 5.1.3.1). Catalysed by ribulose-phosphate 3-epimerase: TU94_06035.
Step 5: From the product of step 3: D-Ribulose 5-phosphate <=> D-Ribose 5-phosphate. D-Ribose 5-phosphate <=> D-Ribulose 5-phosphate (R01056, EC 5.3.1.6). Catalysed by ribose 5-phosphate isomerase B: TU94_11380.
Step 6: D-Ribose 5-phosphate + D-Xylulose 5-phosphate <=> Sedoheptulose 7-phosphate + D-Glyceraldehyde 3-phosphate. Sedoheptulose 7-phosphate + D-Glyceraldehyde 3-phosphate <=> D-Ribose 5-phosphate + D-Xylulose 5-phosphate (R01641, EC 2.2.1.1). Catalysed by transketolase: TU94_08225, TU94_27570, TU94_28600, TU94_29380, TU94_29385.
Step 7: Sedoheptulose 7-phosphate + D-Glyceraldehyde 3-phosphate <=> D-Erythrose 4-phosphate + D-Fructose 6-phosphate (R08575, EC 2.2.1.2). Catalysed by transaldolase: TU94_08230, TU94_28595.
Step 8: D-Erythrose 4-phosphate + D-Xylulose 5-phosphate <=> D-Fructose 6-phosphate + D-Glyceraldehyde 3-phosphate. D-Fructose 6-phosphate + D-Glyceraldehyde 3-phosphate <=> D-Erythrose 4-phosphate + D-Xylulose 5-phosphate (R01067, EC 2.2.1.1). Catalysed by transketolase: TU94_08225, TU94_27570, TU94_28600, TU94_29380, TU94_29385.
Step 9: D-Fructose 6-phosphate <=> alpha-D-Glucose 6-phosphate. alpha-D-Glucose 6-phosphate <=> D-Fructose 6-phosphate (R13199, EC 5.3.1.9). Catalysed by glucose-6-phosphate isomerase: TU94_08265, TU94_28580.
Step 10: alpha-D-Glucose 6-phosphate <=> beta-D-Glucose 6-phosphate (R02739, EC 5.3.1.9). Catalysed by glucose-6-phosphate isomerase: TU94_08265, TU94_28580.

## Reaction sequence 2
Step 1: alpha-D-Glucose => alpha-D-Glucose 6-phosphate. ATP + alpha-D-Glucose <=> ADP + alpha-D-Glucose 6-phosphate (R01786, EC 2.7.1.2). Catalysed by glucokinase: TU94_04055, TU94_09220, TU94_18255, TU94_26930. Alternatively: Polyphosphate + alpha-D-Glucose <=> Polyphosphate + alpha-D-Glucose 6-phosphate (R02189, EC 2.7.1.63). Catalysed by polyphosphate glucokinase: TU94_21095.
Step 2: alpha-D-Glucose 6-phosphate <=> D-Fructose 6-phosphate. Reaction R13199 (TU94_08265, TU94_28580), as in step 9 of reaction sequence 1.
Step 3: D-Fructose 6-phosphate => D-Fructose 1,6-bisphosphate. ATP + D-Fructose 6-phosphate <=> ADP + D-Fructose 1,6-bisphosphate (R00756, EC 2.7.1.11). Catalysed by ATP-dependent phosphofructokinase / diphosphate-dependent phosphofructokinase: TU94_04790, TU94_22805.
Step 4: D-Fructose 1,6-bisphosphate <=> Glycerone phosphate + D-Glyceraldehyde 3-phosphate (R01068, EC 4.1.2.13). Catalysed by fructose-bisphosphate aldolase, class II: TU94_03925, TU94_15610.
Step 5: Glycerone phosphate <=> D-Glyceraldehyde 3-phosphate. D-Glyceraldehyde 3-phosphate <=> Glycerone phosphate (R01015, EC 5.3.1.1). Catalysed by triosephosphate isomerase (TIM): TU94_08290.
Step 6: D-Glyceraldehyde 3-phosphate <=> 3-Phospho-D-glyceroyl phosphate. D-Glyceraldehyde 3-phosphate + Orthophosphate + NAD+ <=> 3-Phospho-D-glyceroyl phosphate + NADH + H+ (R01061, EC 1.2.1.12). Catalysed by glyceraldehyde 3-phosphate dehydrogenase (phosphorylating): TU94_08300, TU94_27365, TU94_32040.
Step 7: 3-Phospho-D-glyceroyl phosphate <=> 3-Phospho-D-glycerate. ATP + 3-Phospho-D-glycerate <=> ADP + 3-Phospho-D-glyceroyl phosphate (R01512, EC 2.7.2.3). Catalysed by phosphoglycerate kinase: pgk (TU94_08295).
Step 8: 3-Phospho-D-glycerate <=> 2-Phospho-D-glycerate. 2-Phospho-D-glycerate <=> 3-Phospho-D-glycerate (R01518, EC 5.4.2.11). Catalysed by 2,3-bisphosphoglycerate-dependent phosphoglycerate mutase: TU94_18000.
Step 9: 2-Phospho-D-glycerate <=> Phosphoenolpyruvate. 2-Phospho-D-glycerate <=> Phosphoenolpyruvate + H2O (R00658, EC 4.2.1.11). Catalysed by enolase 1/2/3: eno (TU94_13565).
Step 10: Phosphoenolpyruvate => Pyruvate. ATP + Pyruvate <=> ADP + Phosphoenolpyruvate (R00200, EC 2.7.1.40). Catalysed by pyruvate kinase: TU94_08655, TU94_22790.

## Reaction sequence 3
Step 1: Acetyl-CoA + Oxaloacetate <=> Citrate. Citrate + CoA <=> Acetyl-CoA + H2O + Oxaloacetate (R00351, EC 2.3.3.1). Catalysed by citrate synthase: TU94_11915, TU94_14530.
Step 2: Citrate => Isocitrate. Citrate <=> cis-Aconitate + H2O (R01325, EC 4.2.1.3). Catalysed by aconitate hydratase: acnA (TU94_25500). Then: Isocitrate <=> cis-Aconitate + H2O (R01900, EC 4.2.1.3). Catalysed by aconitate hydratase: acnA. Alternatively: Citrate <=> Isocitrate (R01324, EC 4.2.1.3). Catalysed by aconitate hydratase: acnA.
Step 3: Isocitrate => 2-Oxoglutarate. Isocitrate + NADP+ <=> Oxalosuccinate + NADPH + H+ (R01899, EC 1.1.1.42). Catalysed by isocitrate dehydrogenase: TU94_29890. Then: Oxalosuccinate <=> 2-Oxoglutarate + CO2 (R00268, EC 1.1.1.42). Catalysed by isocitrate dehydrogenase: TU94_29890. Alternatively: Isocitrate + NADP+ <=> 2-Oxoglutarate + CO2 + NADPH + H+ (R00267, EC 1.1.1.42). Catalysed by isocitrate dehydrogenase: TU94_29890.
Step 4: 2-Oxoglutarate + Enzyme N6-(lipoyl)lysine => [Dihydrolipoyllysine-residue succinyltransferase] S-succinyldihydrolipoyllysine. 2-Oxoglutarate + Thiamin diphosphate <=> 3-Carboxy-1-hydroxypropyl-ThPP + CO2 (R00621, EC 1.2.4.2). Catalysed by multifunctional 2-oxoglutarate metabolism enzyme: kgd (TU94_22050). Then: 3-Carboxy-1-hydroxypropyl-ThPP + Enzyme N6-(lipoyl)lysine <=> [Dihydrolipoyllysine-residue succinyltransferase] S-succinyldihydrolipoyllysine + Thiamin diphosphate (R03316, EC 1.2.4.2). Catalysed by multifunctional 2-oxoglutarate metabolism enzyme: kgd. Alternatively: 2-Oxoglutarate + Enzyme N6-(lipoyl)lysine <=> [Dihydrolipoyllysine-residue succinyltransferase] S-succinyldihydrolipoyllysine + CO2 (R01700, EC 1.2.4.2). Catalysed by multifunctional 2-oxoglutarate metabolism enzyme: kgd.
Step 5: [Dihydrolipoyllysine-residue succinyltransferase] S-succinyldihydrolipoyllysine => Succinyl-CoA + Enzyme N6-(dihydrolipoyl)lysine. Succinyl-CoA + Enzyme N6-(dihydrolipoyl)lysine <=> CoA + [Dihydrolipoyllysine-residue succinyltransferase] S-succinyldihydrolipoyllysine (R02570, EC 2.3.1.61). Catalysed by multifunctional 2-oxoglutarate metabolism enzyme: kgd.
Step 6: Enzyme N6-(dihydrolipoyl)lysine => Enzyme N6-(lipoyl)lysine. Enzyme N6-(dihydrolipoyl)lysine + NAD+ <=> Enzyme N6-(lipoyl)lysine + NADH + H+ (R07618, EC 1.8.1.4). Catalysed by dihydrolipoyl dehydrogenase: TU94_09485, TU94_26040.
- Alternative to steps 4-5: 2-Oxoglutarate <=> Succinyl-CoA. 2 Reduced ferredoxin + Succinyl-CoA + CO2 + 2 H+ <=> 2 Oxidized ferredoxin + 2-Oxoglutarate + CoA (R01197, EC 1.2.7.11, 1.2.7.3). Catalysed by 2-oxoglutarate/2-oxoacid ferredoxin oxidoreductase subunit alpha: TU94_19215; 2-oxoglutarate/2-oxoacid ferredoxin oxidoreductase subunit beta: TU94_19210.
Step 7: Succinyl-CoA <=> Succinate. ATP + Succinate + CoA <=> ADP + Orthophosphate + Succinyl-CoA (R00405, EC 6.2.1.5). Catalysed by succinyl-CoA synthetase alpha subunit: TU94_19995; succinyl-CoA synthetase beta subunit: TU94_19990.
Step 8: Succinate <=> Fumarate. Quinone + Succinate <=> Hydroquinone + Fumarate (R02164, EC 1.3.5.1). Catalysed by succinate dehydrogenase flavoprotein subunit: TU94_20290, sdhA (TU94_21200), sdhA (TU94_30370); succinate dehydrogenase iron-sulfur subunit: TU94_20285, TU94_21195, TU94_30375; succinate dehydrogenase cytochrome b subunit: TU94_20300, TU94_30365; succinate dehydrogenase membrane anchor subunit: TU94_20295.
Step 9: Fumarate <=> (S)-Malate. (S)-Malate <=> Fumarate + H2O (R01082, EC 4.2.1.2). Catalysed by fumarate hydratase, class I: TU94_21040; fumarate hydratase, class II: aspA (TU94_21035).
Step 10: (S)-Malate <=> Oxaloacetate. (S)-Malate + NAD+ <=> Oxaloacetate + NADH + H+ (R00342, EC 1.1.1.37). Catalysed by malate dehydrogenase: TU94_20055.

## Reaction sequence 4
Step 1: Glycine + Lipoylprotein <=> [Protein]-S8-aminomethyldihydrolipoyllysine + CO2 (R03425, EC 1.4.4.2). Catalysed by glycine cleavage system P protein (glycine dehydrogenase): TU94_05625.
Step 2: [Protein]-S8-aminomethyldihydrolipoyllysine + Tetrahydrofolate <=> Dihydrolipoylprotein + 5,10-Methylenetetrahydrofolate + Ammonia (R04125, EC 2.1.2.10). Catalysed by glycine cleavage system T protein (aminomethyltransferase): TU94_23060.
Step 3: Dihydrolipoylprotein => Lipoylprotein. Dihydrolipoylprotein + NAD+ <=> Lipoylprotein + NADH + H+ (R03815, EC 1.8.1.4). Catalysed by dihydrolipoyl dehydrogenase: TU94_09485, TU94_26040.
Step 4: From the substrate of step 2: Glycine + Tetrahydrofolate => Ammonia + 5,10-Methylenetetrahydrofolate. Glycine + Tetrahydrofolate + NAD+ <=> 5,10-Methylenetetrahydrofolate + Ammonia + CO2 + NADH + H+ (R01221, EC 1.4.1.27). Catalysed by glycine cleavage system P protein (glycine dehydrogenase): TU94_05625; dihydrolipoyl dehydrogenase: TU94_09485, TU94_26040; glycine cleavage system T protein (aminomethyltransferase): TU94_23060; glycine cleavage system H protein: TU94_23055.

## Reaction sequence 5
Step 1: 3-Phospho-D-glycerate => 3-Phosphonooxypyruvate. 3-Phospho-D-glycerate + NAD+ <=> 3-Phosphonooxypyruvate + NADH + H+ (R01513, EC 1.1.1.95). Catalysed by D-3-phosphoglycerate dehydrogenase / 2-oxoglutarate reductase: TU94_23255.
Step 2: 3-Phosphonooxypyruvate => O-Phospho-L-serine. O-Phospho-L-serine + 2-Oxoglutarate <=> 3-Phosphonooxypyruvate + L-Glutamate (R04173, EC 2.6.1.52). Catalysed by phosphoserine aminotransferase: TU94_14635.
Step 3: O-Phospho-L-serine => L-Serine. O-Phospho-L-serine + H2O <=> L-Serine + Orthophosphate (R00582, EC 3.1.3.3). Catalysed by phosphoserine phosphatase: TU94_07630.

## Reaction sequence 6
Step 1: Acetyl-CoA <=> Acetyl phosphate. Acetyl-CoA + Orthophosphate <=> CoA + Acetyl phosphate (R00230, EC 2.3.1.8). Catalysed by phosphate acetyltransferase: TU94_22800.
Step 2: Acetyl phosphate <=> Acetate. ATP + Acetate <=> ADP + Acetyl phosphate (R00315, EC 2.7.2.1). Catalysed by acetate kinase: TU94_22795.

## Reaction sequence 7 (genes listed for only part of it)
Step 1: CO2 + D-Ribulose 1,5-bisphosphate => 3-Phospho-D-glycerate. Reaction R00024. No gene is listed for this step.
Step 2: 3-Phospho-D-glycerate <=> 3-Phospho-D-glyceroyl phosphate. Reaction R01512 (pgk), as in step 7 of reaction sequence 2.
Step 3: 3-Phospho-D-glyceroyl phosphate <=> D-Glyceraldehyde 3-phosphate. Reaction R01061 (TU94_08300, TU94_27365, TU94_32040), as in step 6 of reaction sequence 2.
Step 4: D-Glyceraldehyde 3-phosphate <=> Glycerone phosphate. Reaction R01015 (TU94_08290), as in step 5 of reaction sequence 2.
Step 5: D-Glyceraldehyde 3-phosphate + Glycerone phosphate <=> D-Fructose 1,6-bisphosphate. Reaction R01068 (TU94_03925, TU94_15610), as in step 4 of reaction sequence 2.
Step 6: D-Fructose 1,6-bisphosphate => D-Fructose 6-phosphate. D-Fructose 1,6-bisphosphate + H2O <=> D-Fructose 6-phosphate + Orthophosphate (R00762, EC 3.1.3.11). Catalysed by fructose-1,6-bisphosphatase II: TU94_21055.
Step 7: D-Fructose 6-phosphate + D-Glyceraldehyde 3-phosphate <=> D-Erythrose 4-phosphate + D-Xylulose 5-phosphate. Reaction R01067 (TU94_08225, TU94_27570, TU94_28600, TU94_29380, TU94_29385), as in step 8 of reaction sequence 1.
Step 8: D-Erythrose 4-phosphate + Glycerone phosphate => Sedoheptulose 1,7-bisphosphate. Sedoheptulose 1,7-bisphosphate <=> Glycerone phosphate + D-Erythrose 4-phosphate (R01829, EC 4.1.2.13). Catalysed by fructose-bisphosphate aldolase, class II: TU94_03925, TU94_15610.
Step 9: From the product of step 7: D-Erythrose 4-phosphate + D-Fructose 6-phosphate <=> Sedoheptulose 7-phosphate + D-Glyceraldehyde 3-phosphate. Reaction R08575 (TU94_08230, TU94_28595), as in step 7 of reaction sequence 1.
Step 10: From the product of step 8: Sedoheptulose 1,7-bisphosphate => Sedoheptulose 7-phosphate. Reaction R01845. No gene is listed for this step.
Step 11: Sedoheptulose 7-phosphate + D-Glyceraldehyde 3-phosphate <=> D-Ribose 5-phosphate + D-Xylulose 5-phosphate. Reaction R01641 (TU94_08225, TU94_27570, TU94_28600, TU94_29380, TU94_29385), as in step 6 of reaction sequence 1.
Step 12: D-Ribose 5-phosphate <=> D-Ribulose 5-phosphate. Reaction R01056 (TU94_11380), as in step 5 of reaction sequence 1.
Step 13: From the product of step 11: D-Xylulose 5-phosphate <=> D-Ribulose 5-phosphate. Reaction R01529 (TU94_06035), as in step 4 of reaction sequence 1.
Step 14: D-Ribulose 5-phosphate => D-Ribulose 1,5-bisphosphate. Reaction R01523. No gene is listed for this step.

## Reaction sequence 8 (genes listed for only part of it)
Step 1: Acetyl-CoA <=> Pyruvate. 2 Reduced ferredoxin + Acetyl-CoA + CO2 + 2 H+ <=> 2 Oxidized ferredoxin + Pyruvate + CoA (R01196, EC 1.2.7.11). Catalysed by 2-oxoglutarate/2-oxoacid ferredoxin oxidoreductase subunit alpha: TU94_19215; 2-oxoglutarate/2-oxoacid ferredoxin oxidoreductase subunit beta: TU94_19210.
Step 2: Pyruvate => Phosphoenolpyruvate. ATP + Pyruvate + Orthophosphate <=> AMP + Phosphoenolpyruvate + Diphosphate (R00206, EC 2.7.9.1). Catalysed by pyruvate, orthophosphate dikinase: TU94_10770.
Step 3: Phosphoenolpyruvate => Oxaloacetate. Orthophosphate + Oxaloacetate <=> H2O + Phosphoenolpyruvate + CO2 (R00345, EC 4.1.1.31). Catalysed by phosphoenolpyruvate carboxylase: TU94_13720.
Step 4: Oxaloacetate <=> (S)-Malate. Reaction R00342 (TU94_20055), as in step 10 of reaction sequence 3.
Step 5: (S)-Malate <=> Fumarate. Reaction R01082 (TU94_21040, aspA), as in step 9 of reaction sequence 3.
Step 6: Fumarate <=> Succinate. Reaction R02164 (TU94_20290, sdhA, TU94_20285, TU94_21195, TU94_30375, TU94_20300, TU94_30365, TU94_20295), as in step 8 of reaction sequence 3.
Step 7: Succinate <=> Succinyl-CoA. Reaction R00405 (TU94_19995, TU94_19990), as in step 7 of reaction sequence 3.
Step 8: Succinyl-CoA <=> 2-Oxoglutarate. Reaction R01197 (TU94_19215, TU94_19210), as in the alternative to steps 4-5 of reaction sequence 3.
Step 9: 2-Oxoglutarate <=> Isocitrate. Reaction R00267 (TU94_29890), as in step 3 of reaction sequence 3.
Step 10: Isocitrate => cis-Aconitate. Reaction R01900 (acnA), as in step 2 of reaction sequence 3.
Step 11: cis-Aconitate => Citrate. Reaction R01325 (acnA), as in step 2 of reaction sequence 3.
Step 12: Citrate => (3S)-Citryl-CoA. Reaction R01322. No gene is listed for this step.
Step 13: (3S)-Citryl-CoA => Oxaloacetate + Acetyl-CoA. Reaction R00354. No gene is listed for this step.

## Reaction sequence 9 (genes listed for only part of it)
Step 1: D-Gluconic acid => 2-Dehydro-3-deoxy-D-gluconate. Reaction R01538. No gene is listed for this step.
Step 2: 2-Dehydro-3-deoxy-D-gluconate => 2-Dehydro-3-deoxy-6-phospho-D-gluconate. ATP + 2-Dehydro-3-deoxy-D-gluconate <=> ADP + 2-Dehydro-3-deoxy-6-phospho-D-gluconate (R01541, EC 2.7.1.45). Catalysed by 2-dehydro-3-deoxygluconokinase: TU94_20825.
Step 3: 2-Dehydro-3-deoxy-6-phospho-D-gluconate <=> D-Glyceraldehyde 3-phosphate + Pyruvate (R05605, EC 4.1.2.14). Catalysed by 2-dehydro-3-deoxyphosphogluconate aldolase / (4S)-4-hydroxy-2-oxoglutarate aldolase: TU94_09940.
Step 4: D-Glyceraldehyde 3-phosphate <=> 3-Phospho-D-glyceroyl phosphate. Reaction R01061 (TU94_08300, TU94_27365, TU94_32040), as in step 6 of reaction sequence 2.
Step 5: 3-Phospho-D-glyceroyl phosphate <=> 3-Phospho-D-glycerate. Reaction R01512 (pgk), as in step 7 of reaction sequence 2.

## Further reactions
- Acetyl-CoA => Malonyl-CoA. ATP + Acetyl-CoA + HCO3- <=> ADP + Orthophosphate + Malonyl-CoA (R00742, EC 6.4.1.2). Catalysed by acetyl-CoA/propionyl-CoA/long-chain acyl-CoA carboxylase, biotin carboxylase, biotin carboxyl carrier protein: TU94_12145, TU94_20595.
- 3-Hydroxypropionyl-CoA => Propenoyl-CoA. 3-Hydroxypropionyl-CoA <=> Propenoyl-CoA + H2O (R03045, EC 4.2.1.17). Catalysed by 3-hydroxyacyl-CoA dehydrogenase / enoyl-CoA hydratase / 3-hydroxybutyryl-CoA epimerase: TU94_28890.
- Propanoyl-CoA => (S)-Methylmalonyl-CoA. ATP + Propanoyl-CoA + HCO3- <=> ADP + Orthophosphate + (S)-Methylmalonyl-CoA (R01859, EC 6.4.1.3). Catalysed by propionyl-CoA carboxylase beta subunit: TU94_20625; acetyl-CoA/propionyl-CoA/long-chain acyl-CoA carboxylase, biotin carboxylase, biotin carboxyl carrier protein: TU94_12145, TU94_20595.
- (S)-Methylmalonyl-CoA => (R)-Methylmalonyl-CoA. (R)-Methylmalonyl-CoA <=> (S)-Methylmalonyl-CoA (R02765, EC 5.1.99.1). Catalysed by methylmalonyl-CoA/ethylmalonyl-CoA epimerase: TU94_22690.
- (R)-Methylmalonyl-CoA <=> Succinyl-CoA (R00833, EC 5.4.99.2). Catalysed by methylmalonyl-CoA mutase, N-terminal domain: TU94_20355.
- Crotonoyl-CoA <=> (S)-3-Hydroxybutanoyl-CoA. (S)-3-Hydroxybutanoyl-CoA <=> Crotonoyl-CoA + H2O (R03026, EC 4.2.1.17). Catalysed by 3-hydroxyacyl-CoA dehydrogenase / enoyl-CoA hydratase / 3-hydroxybutyryl-CoA epimerase: TU94_28890.
- (S)-3-Hydroxybutanoyl-CoA <=> Acetoacetyl-CoA. (S)-3-Hydroxybutanoyl-CoA + NAD+ <=> Acetoacetyl-CoA + NADH + H+ (R01975, EC 1.1.1.35). Catalysed by 3-hydroxyacyl-CoA dehydrogenase / enoyl-CoA hydratase / 3-hydroxybutyryl-CoA epimerase: TU94_28890.
- Acetoacetyl-CoA <=> Acetyl-CoA. 2 Acetyl-CoA <=> CoA + Acetoacetyl-CoA (R00238, EC 2.3.1.9). Catalysed by acetyl-CoA C-acetyltransferase: TU94_13490, TU94_18920, TU94_22695, TU94_28885.
- (2S)-Ethylmalonyl-CoA <=> (2R)-Ethylmalonyl-CoA (R09979, EC 5.1.99.1). Catalysed by methylmalonyl-CoA/ethylmalonyl-CoA epimerase: TU94_22690.
- (2R)-Ethylmalonyl-CoA <=> (2S)-Methylsuccinyl-CoA (R09292, EC 5.4.99.63). Catalysed by ethylmalonyl-CoA mutase: TU94_27470.
- Hydrogen peroxide => Oxygen. 2 Hydrogen peroxide <=> Oxygen + 2 H2O (R00009, EC 1.11.1.6). Catalysed by catalase: TU94_01635, TU94_21680, TU94_26695.
- Glycine => L-Serine. 5,10-Methylenetetrahydrofolate + Glycine + H2O <=> Tetrahydrofolate + L-Serine (R00945, EC 2.1.2.1). Catalysed by glycine hydroxymethyltransferase: TU94_20200, TU94_22400, TU94_23050.
- (S)-Malate <=> Pyruvate. (S)-Malate + NAD+ <=> Pyruvate + CO2 + NADH + H+ (R00214, EC 1.1.1.38). Catalysed by malate dehydrogenase (oxaloacetate-decarboxylating): TU94_12865, TU94_21970.
- 5,10-Methylenetetrahydromethanopterin => 5-Methyl-5,6,7,8-tetrahydromethanopterin. 5,10-Methylenetetrahydromethanopterin + Reduced coenzyme F420 <=> 5-Methyl-5,6,7,8-tetrahydromethanopterin + Coenzyme F420 (R04464, EC 1.5.98.2). Catalysed by 5,10-methylenetetrahydromethanopterin reductase: TU94_30975.
- Acetate => Acetyl-CoA. ATP + Acetate + CoA <=> AMP + Diphosphate + Acetyl-CoA (R00235, EC 6.2.1.1). Catalysed by acetyl-CoA synthetase: TU94_15215.
- 10-Formyltetrahydrofolate => 5,10-Methenyltetrahydrofolate. 5,10-Methenyltetrahydrofolate + H2O <=> 10-Formyltetrahydrofolate + H+ (R01655, EC 3.5.4.9). Catalysed by methylenetetrahydrofolate dehydrogenase (NADP+) / methenyltetrahydrofolate cyclohydrolase: TU94_20040.
- 5,10-Methenyltetrahydrofolate => 5,10-Methylenetetrahydrofolate. 5,10-Methylenetetrahydrofolate + NADP+ <=> 5,10-Methenyltetrahydrofolate + NADPH (R01220, EC 1.5.1.5). Catalysed by methylenetetrahydrofolate dehydrogenase (NADP+) / methenyltetrahydrofolate cyclohydrolase: TU94_20040.
- 5,10-Methylenetetrahydrofolate => 5-Methyltetrahydrofolate. 5-Methyltetrahydrofolate + NAD+ <=> 5,10-Methylenetetrahydrofolate + NADH + H+ (R07168, EC 1.5.1.54). Catalysed by methylenetetrahydrofolate reductase (NADH): TU94_09105.
- 3-Oxopropanoate => Acetyl-CoA. 3-Oxopropanoate + CoA + NAD+ <=> Acetyl-CoA + CO2 + NADH + H+ (R00705, EC 1.2.1.18, 1.2.1.27). Catalysed by malonate-semialdehyde dehydrogenase (acetylating) / methylmalonate-semialdehyde dehydrogenase: TU94_11885.
- 3-Oxopropanoate => Acetyl-CoA. 3-Oxopropanoate + CoA + NADP+ <=> Acetyl-CoA + CO2 + NADPH + H+ (R00706, EC 1.2.1.18). Catalysed by malonate-semialdehyde dehydrogenase (acetylating) / methylmalonate-semialdehyde dehydrogenase: TU94_11885.
- O-Acetyl-L-serine + Hydrogen sulfide => L-Cysteine. O-Acetyl-L-serine + Hydrogen sulfide <=> L-Cysteine + Acetate (R00897, EC 2.5.1.47). Catalysed by cysteine synthase: TU94_03875.
- D-Ribose 5-phosphate <=> 5-Phospho-alpha-D-ribose 1-diphosphate. ATP + D-Ribose 5-phosphate <=> AMP + 5-Phospho-alpha-D-ribose 1-diphosphate (R01049, EC 2.7.6.1). Catalysed by ribose-phosphate pyrophosphokinase: TU94_13695, TU94_31320.
- (Z)-But-2-ene-1,2,3-tricarboxylate <=> (2S,3R)-3-Hydroxybutane-1,2,3-tricarboxylate. (2S,3R)-3-Hydroxybutane-1,2,3-tricarboxylate <=> (Z)-But-2-ene-1,2,3-tricarboxylate + H2O (R04425, EC 4.2.1.99). Catalysed by aconitate hydratase A / 2-methylisocitrate dehydratase: acnA.
- (S)-Malate <=> Acetyl-CoA + Glyoxylate. (S)-Malate + CoA <=> Acetyl-CoA + H2O + Glyoxylate (R00472, EC 2.3.3.9). Catalysed by malate synthase: TU94_26855.
- Pyruvate => Acetyl-CoA. Pyruvate + CoA + NAD+ <=> Acetyl-CoA + CO2 + NADH + H+ (R00209, EC 1.2.1.104). Catalysed by pyruvate dehydrogenase E1 component: TU94_09500, TU94_10245; dihydrolipoyl dehydrogenase: TU94_09485, TU94_26040; pyruvate dehydrogenase E2 component (dihydrolipoyllysine-residue acetyltransferase): TU94_09490.
- Crotonoyl-CoA => Butanoyl-CoA. Butanoyl-CoA + NADP+ <=> Crotonoyl-CoA + NADPH + H+ (R09738, EC 1.3.1.86). Catalysed by crotonyl-CoA reductase: TU94_22520, TU94_27475.
- (S)-3-Hydroxybutanoyl-CoA <=> Acetoacetyl-CoA. (S)-3-Hydroxybutanoyl-CoA + NADP+ <=> Acetoacetyl-CoA + NADPH + H+ (R01976, EC 1.1.1.157). Catalysed by 3-hydroxybutyryl-CoA dehydrogenase: TU94_06630, TU94_16270, TU94_22525, TU94_22625, TU94_27485.
- 2-Oxoglutarate => Succinyl-CoA. 2-Oxoglutarate + CoA + NAD+ <=> Succinyl-CoA + CO2 + NADH + H+ (R08549, EC 1.2.1.105). Catalysed by dihydrolipoyl dehydrogenase: TU94_09485, TU94_26040; multifunctional 2-oxoglutarate metabolism enzyme: kgd.
- alpha-D-Glucose 6-phosphate <=> beta-D-Fructose 6-phosphate (R02740, EC 5.3.1.9). Catalysed by glucose-6-phosphate isomerase: TU94_08265, TU94_28580.
- L-Serine => Ammonia + Pyruvate. L-Serine <=> Pyruvate + Ammonia (R00220, EC 4.3.1.17, 4.3.1.19). Catalysed by L-serine dehydratase: TU94_23045; threonine dehydratase: TU94_01955, TU94_20740.
- D-Gluconic acid => 6-Phospho-D-gluconate. ATP + D-Gluconic acid <=> ADP + 6-Phospho-D-gluconate (R01737, EC 2.7.1.12). Catalysed by gluconokinase: TU94_07090.
- Formaldehyde => Formate. S-(Hydroxymethyl)glutathione + NAD+ <=> S-Formylglutathione + NADH + H+ (R06983, EC 1.1.1.284). Catalysed by S-(hydroxymethyl)glutathione dehydrogenase / alcohol dehydrogenase: TU94_07225.
- D-Glucono-1,5-lactone => D-Gluconic acid. D-Glucono-1,5-lactone + H2O <=> D-Gluconic acid (R01519, EC 3.1.1.17). Catalysed by gluconolactonase: TU94_11935.

This pathway is Carbon metabolism - Streptomyces cyaneogriseus.
KEGG pathway scw01200
Class: Pathway map

## Modules complete in this genome
- Serine biosynthesis, glycerate-3P => serine (M00020)
- Citrate cycle, first carbon oxidation, oxaloacetate => 2-oxoglutarate (M00010)
- Citrate cycle, second carbon oxidation, 2-oxoglutarate => oxaloacetate (M00011)
- Glycolysis, core module involving three-carbon compounds (M00002)
- Pentose phosphate pathway (Pentose phosphate cycle) (M00004)
- PRPP biosynthesis, ribose-5P => PRPP (M00005)
- Pentose phosphate pathway, oxidative phase, glucose-6P => ribulose-5P (M00006)
- Glycolysis (Embden-Meyerhof pathway), glucose => pyruvate (M00001)
- Pentose phosphate pathway, non-oxidative phase, fructose-6P => ribose-5P (M00007)
- Citrate cycle (TCA cycle, Krebs cycle) (M00009)
- Glycine cleavage system (M00621)
- Phosphate acetyltransferase-acetate kinase pathway, acetyl-CoA => acetate (M00579)
- CAM (Crassulacean acid metabolism), dark (M00168)
- Pyruvate oxidation, pyruvate => acetyl-CoA (M00307)
